Fatty Acid Metabolism in Pseudomonas putida KT2440
Subsystem of iJN1463_naringeninB12 (ivanmm25/FLYCOP_tools), a genome-scale metabolic model of Pseudomonas putida KT2440. It holds 140 reactions and 13 genes.
The model file names no subsystems; reactions are grouped by the subsystem or pathway that their identifiers have in BiGG, VMH, KEGG or MetaCyc, so a group may be only a fragment of its pathway.

1. 3 hydroxyacyl CoA dehydratase  3 hydroxy  11Z  octadecenyl CoA
   3 hydroxy 11Z octadecenyl CoA ⇌ H2O + Trans cis octadeca 2 11 dienoyl CoA  (cytosol)
   Genes: PP_2136 or PP_2217

2. Acyl CoA dehydrogenase  vaccenyl CoA
   FAD + Vaccenyl coenzyme A ⇌ FADH2 + Trans cis octadeca 2 11 dienoyl CoA  (cytosol)
   Genes: PP_1893

3. 3 hydroxyacyl CoA dehydratase  3 hydroxy  9Z  hexadecenyl CoA
   S 3 hydroxy 9Z hexadecenyl CoA ⇌ H2O + (E)-hexadec-2-enoyl-CoA  (cytosol)
   Genes: PP_2136 or PP_2217

4. Acyl CoA dehydrogenase  cis hexadec 9 enoyl CoA
   FAD + Hexadecenoyl-CoA (n-C16:1CoA) ⇌ FADH2 + (E)-hexadec-2-enoyl-CoA  (cytosol)
   Genes: PP_1893

5. 3 hydroxyacyl CoA dehydratase  3 hydroxy  7Z  tetradecenyl CoA
   S 3 hydroxy 7Z tetradecenyl CoA ⇌ H2O + Trans cis tetradeca 2 7 dienoyl CoA  (cytosol)
   Genes: PP_2136 or PP_2217

6. Acyl CoA dehydrogenase  cis tetradec 7 enoyl CoA
   FAD + Tetradecenoyl-CoA (n-C14:1CoA) ⇌ FADH2 + Trans cis tetradeca 2 7 dienoyl CoA  (cytosol)
   Genes: PP_1893

7. 3 hydroxyacyl CoA dehydratase  3 hydroxy  5Z  dodedecenyl CoA
   S 3 hydroxy 5Z dodedecenyl CoA ⇌ Trans cis dodedeca 2 5 dienoyl CoA + H2O  (cytosol)
   Genes: PP_2136 or PP_2217

8. Acyl CoA dehydrogenase  cis dodedec 5 enoyl CoA  C121d5
   Cis dodedec 5 enoyl CoA + FAD ⇌ Trans cis dodedeca 2 5 dienoyl CoA + FADH2  (cytosol)
   Genes: PP_1893

9. 3 hydroxyacyl CoA dehydratase  3 hydroxy  9Z  octadecenyl CoA
   S 3 hydroxy 9Z octadecenyl CoA ⇌ H2O + Trans cis octadeca 2 9 dienoyl CoA  (cytosol)
   Genes: PP_2136 or PP_2217

10. Acyl CoA dehydrogenase  acyl CoA dehydrogenase  oleicyl CoA   C181d9
   FAD + Octadecenoyl-CoA (n-C18:1CoA) ⇌ FADH2 + Trans cis octadeca 2 9 dienoyl CoA  (cytosol)
   Genes: PP_1893

11. 3 hydroxyacyl CoA dehydratase  3 hydroxy  7Z  hexadecenyl CoA
   S 3 hydroxy 7Z hexadecenyl CoA ⇌ H2O + Trans cis hexadeca 2 7 dienoyl CoA  (cytosol)
   Genes: PP_2136 or PP_2217

12. Acyl CoA dehydrogenase  cis hexadec 7 enoyl CoA
   FAD + Cis hexadec 7 enoyl CoA ⇌ FADH2 + Trans cis hexadeca 2 7 dienoyl CoA  (cytosol)
   Genes: PP_1893

13. 3 hydroxyacyl CoA dehydratase  3 hydroxy  5Z  tetradecenyl CoA
   3-hydroxy-(5Z)-dodecenoyl-CoA ⇌ H2O + Trans cis tetradeca 2 5 dienoyl CoA  (cytosol)
   Genes: PP_2136 or PP_2217

14. Acyl CoA dehydrogenase  cis tetradec 5 enoyl CoA
   FAD + Cis tetradec 5 enoyl CoATetradecenoyl CoA n C141d5CoA ⇌ FADH2 + Trans cis tetradeca 2 5 dienoyl CoA  (cytosol)
   Genes: PP_1893

15. 3 hydroxyacyl CoA dehydratase  3 hydroxy  6Z  octadecenyl CoA
   S 3 hydroxy 6Z octadecenyl CoA ⇌ H2O + Trans cis octadeca 2 6 dienoyl CoA  (cytosol)
   Genes: PP_2136 or PP_2217

16. Acyl CoA dehydrogenase  petroselenyl CoA
   FAD + Petroselenic coenzyme A ⇌ FADH2 + Trans cis octadeca 2 6 dienoyl CoA  (cytosol)
   Genes: PP_1893

17. 3 hydroxyacyl CoA dehydratase  3 hydroxy  4Z  hexadecenyl CoA
   S 3 hydroxy 4Z hexadecenyl CoA ⇌ H2O + Trans cis hexadeca 2 4 dienoyl CoA  (cytosol)
   Genes: PP_2136 or PP_2217

18. Acyl CoA dehydrogenase  cis hexadec 4 enoyl CoA
   FAD + Cis hexadec 4 enoyl CoA ⇌ FADH2 + Trans cis hexadeca 2 4 dienoyl CoA  (cytosol)
   Genes: PP_1893

19. 3 hydroxyacyl CoA dehydratase  3 hydroxy  9Z 12Z  octadec dienyl CoA
   S 3 hydroxy 9Z 12Z octadecedienyl CoA ⇌ Trans cis cis octadeca 2 9 12 trienoyl CoA + H2O  (cytosol)
   Genes: PP_2136 or PP_2217

20. Acyl CoA dehydrogenase  linoleic coenzyme A
   FAD + Linoleic coenzyme A ⇌ FADH2 + Trans cis cis octadeca 2 9 12 trienoyl CoA  (cytosol)
   Genes: PP_1893

21. 3 hydroxyacyl CoA dehydratase  3 hydroxy  7Z 10Z  hexadec dienyl CoA
   3-hydroxy-(7Z,10Z)-hexadecadienoyl-CoA ⇌ H2O + Trans cis cis hexadeca 2 7 10 trienoyl CoA  (cytosol)
   Genes: PP_2136 or PP_2217

22. Acyl CoA dehydrogenase  cis cis hexadec 7 10 dienoyl CoA
   FAD + Cis cis hexadec 7 10 dienoyl CoA ⇌ FADH2 + Trans cis cis hexadeca 2 7 10 trienoyl CoA  (cytosol)
   Genes: PP_1893

23. 3 hydroxyacyl CoA dehydratase  3 hydroxy  5Z 8Z  tetradec dienyl CoA
   S 3 hydroxy 5Z 8Z tetradecedienyl CoA ⇌ H2O + Trans cis cis tetradec 2 5 8 trienoyl CoA  (cytosol)
   Genes: PP_2136 or PP_2217

24. Acyl CoA dehydrogenase  cis cis tetradec 5 8 dienoyl CoA
   FAD + Cis cis tetradec 5 8 dienoyl CoA ⇌ FADH2 + Trans cis cis tetradec 2 5 8 trienoyl CoA  (cytosol)
   Genes: PP_1893

25. 3 hydroxyacyl CoA dehydratase  3 hydroxy  6Z  dodedecenyl CoA
   S 3 hydroxy 6Z dodedecenyl CoA ⇌ Trans cis dodedec 2 6 dienoyl CoA + H2O  (cytosol)
   Genes: PP_2136 or PP_2217

26. 3 hydroxyacyl CoA dehydratase  3 hydroxy  4Z  decenyl CoA
   3 Hydroxy 4Z decenoyl CoA ⇌ 2 trans 4 cis decadienoyl CoA + H2O  (cytosol)
   Genes: PP_2136 or PP_2217

27. 2 4 dienoyl CoA reductase
   2 trans 4 cis decadienoyl CoA + H+ + NADPH → Trans-Dec-2-enoyl-CoA + NADP+  (cytosol)
   Genes: PP_2008

28. Acyl CoA dehydrogenase  4 cis decenoyl CoA
   4 cis decenoyl CoA + FAD ⇌ 2 trans 4 cis decadienoyl CoA + FADH2  (cytosol)
   Genes: PP_1893

29. Butyrate Coenzyme A Ligase
   ATP + CoA + Decanoate (n-C10:0) → AMP + Decanoyl-CoA (n-C10:0CoA) + Diphosphate  (cytosol)
   Genes: PP_4549 or PP_4550

30. Long-Chain-Fatty-Acid Coenzyme A Ligase
   ATP + CoA + Dodecanoate (n-C12:0) → AMP + Dodecanoyl-CoA (n-C12:0CoA) + Diphosphate  (cytosol)
   Genes: PP_4549 or PP_4550

31. Fatty acid  CoA ligase  tetradecenoate, EC 6.2.1.3
   ATP + CoA + Tetradecenoate (n-C14:1) → AMP + Diphosphate + Tetradecenoyl-CoA (n-C14:1CoA)  (cytosol)
   Genes: PP_4549 or PP_4550

32. Fatty acid CoA ligase  octadecenoate transport via vectoral Co A coupling
   ATP [cytosol] + CoA [cytosol] + H+ [periplasm] + Vaccenic acid [periplasm] → AMP [cytosol] + H+ [cytosol] + Diphosphate [cytosol] + Vaccenyl coenzyme A [cytosol]
   Genes: PP_4549 or PP_4550 or PP_2213

33. Palmitoyl Coenzyme A Hydrolase
   H2O + Vaccenyl coenzyme A → CoA + H+ + Vaccenic acid  (cytosol)
   Genes: PP_4762

34. Fatty acid CoA ligase  petroselenic acid transport via vectoral Co A coupling
   ATP [cytosol] + CoA [cytosol] + H+ [periplasm] + Petroselaidic acid [periplasm] → AMP [cytosol] + H+ [cytosol] + Diphosphate [cytosol] + Petroselenic coenzyme A [cytosol]
   Genes: PP_4549 or PP_4550 or PP_2213

35. Fatty acid CoA ligase  linoleic acid transport via vectoral Co A coupling
   ATP [cytosol] + CoA [cytosol] + H+ [periplasm] + Linoleic acid (all cis C18:2) n-6 [periplasm] → AMP [cytosol] + H+ [cytosol] + Linoleic coenzyme A [cytosol] + Diphosphate [cytosol]
   Genes: PP_4549 or PP_4550 or PP_2213

36. Linoleoyl-CoA hydrolase (18:2(9Z,12Z)), EC 3.1.2, 3.1.2.2
   H2O + Linoleic coenzyme A → CoA + H+ + Linoleic acid (all cis C18:2) n-6  (cytosol)
   Genes: PP_4762

37. Fatty acid  CoA ligase  hexanoate
   ATP + CoA + Hexanoate (n-C6:0) → AMP + Hexanoyl-CoA (n-C6:0CoA) + Diphosphate  (cytosol)
   Genes: PP_4549 or PP_4550

38. Fatty acid  CoA ligase  heptanoate transport via vectoral Co A coupling
   ATP [cytosol] + CoA [cytosol] + H+ [periplasm] + Heptanoate [periplasm] → AMP [cytosol] + H+ [cytosol] + Heptanoyl-COA [cytosol] + Diphosphate [cytosol]
   Genes: PP_2213 or PP_4549 or PP_4550

39. Fatty acid CoA thioesterase  heptanoate
   H2O + Heptanoyl-COA → CoA + H+ + Heptanoate  (cytosol)
   Genes: PP_4762

40. Acyl CoA dehydrogenase  heptanoyl CoA
   FAD + Heptanoyl-COA ⇌ FADH2 + Hep 2 enoyl CoA  (cytosol)
   Genes: PP_1893

41. 3 hydroxyacyl CoA dehydratase  3 hydroxyheptanoyl CoA
   H2O + Hep 2 enoyl CoA ⇌ 3 Hydroxyheptanoyl CoA  (cytosol)
   Genes: PP_2136 or PP_2217

42. 3 hydroxyacyl CoA dehydrogenase   3 oxoheptaryl CoA
   3 Hydroxyheptanoyl CoA + NAD+ → 3 oxoheptanoyl CoA + H+ + NADH  (cytosol)
   Genes: PP_2136 or PP_2214

43. Acetyl CoA C acyltransferase  3 oxoheptaryl CoA
   3 oxoheptanoyl CoA + CoA → Acetyl-CoA + Pentanoyl-CoA  (cytosol)
   Genes: PP_2137 or PP_2215

44. Fatty acid CoA thioesterase  pentanoate
   H2O + Pentanoyl-CoA → CoA + H+ + Pentanoate  (cytosol)
   Genes: PP_4762

45. Fatty acid  CoA ligase  pentanoate
   ATP + CoA + Pentanoate → AMP + Diphosphate + Pentanoyl-CoA  (cytosol)
   Genes: PP_4549 or PP_4550

46. Fatty acid  CoA ligase  nonanoic acid transport via vectoral Co A coupling
   ATP [cytosol] + CoA [cytosol] + H+ [periplasm] + Nonanoate [periplasm] → AMP [cytosol] + H+ [cytosol] + Nonanoyl CoA [cytosol] + Diphosphate [cytosol]
   Genes: PP_2213 or PP_4549 or PP_4550

47. Fatty acid CoA thioesterase  nonanoate
   H2O + Nonanoyl CoA → CoA + H+ + Nonanoate  (cytosol)
   Genes: PP_4762

48. Fatty acid  CoA ligase  nonanoic acid
   ATP + CoA + Nonanoate → AMP + Nonanoyl CoA + Diphosphate  (cytosol)
   Genes: PP_4549 or PP_4550

49. Acyl CoA dehydrogenase  nonanoyl CoA
   FAD + Nonanoyl CoA ⇌ FADH2 + Nona 2 enoyl CoA  (cytosol)
   Genes: PP_1893

50. 3 hydroxyacyl CoA dehydratase  3 hydroxynonanoyl CoA
   H2O + Nona 2 enoyl CoA ⇌ 3 Hydroxynonanoyl CoA  (cytosol)
   Genes: PP_2217 or PP_2136

51. 3 hydroxyacyl CoA dehydrogenase  3 oxononaryl CoA
   3 Hydroxynonanoyl CoA + NAD+ → 3 Oxononanoyl CoA + H+ + NADH  (cytosol)
   Genes: PP_2136 or PP_2214

52. Acetyl CoA C acyltransferase  3 oxononaryl CoA
   3 Oxononanoyl CoA + CoA → Acetyl-CoA + Heptanoyl-COA  (cytosol)
   Genes: PP_2137 or PP_2215

53. Fatty acid  CoA ligase  Phenyl decanoate transport via vectoral Co A coupling
   ATP [cytosol] + CoA [cytosol] + H+ [periplasm] + 10 Phenyldecanoic acid [periplasm] → AMP [cytosol] + H+ [cytosol] + Phenyl Decanoyl CoA Phe C100CoA [cytosol] + Diphosphate [cytosol]
   Genes: PP_4549 or PP_4550 or PP_2213

54. Acyl CoA dehydrogenase  Phenyldecanoyl CoA
   FAD + Phenyl Decanoyl CoA Phe C100CoA ⇌ FADH2 + Phenyl deca 2 enoyl CoA  (cytosol)
   Genes: PP_1893 or PP_0368

55. 3 hydroxyacyl CoA dehydratase  3 hydroxyphenyldecanoyl CoA
   H2O + Phenyl deca 2 enoyl CoA ⇌ 3 Hydroxyphenyldecanoyl CoA  (cytosol)
   Genes: PP_2136 or PP_2217

56. 3 hydroxyacyl CoA dehydrogenase  3 oxophenydecanoyl CoA
   3 Hydroxyphenyldecanoyl CoA + NAD+ → 3 Oxophenyldecanoyl CoA + H+ + NADH  (cytosol)
   Genes: PP_2136

57. Acetyl CoA C acyltransferase  3 oxophenyldecanoyl CoA
   3 Oxophenyldecanoyl CoA + CoA → Acetyl-CoA + Phenyl Octanoyl CoA Phe C80CoA  (cytosol)
   Genes: PP_2137

58. Acyl CoA dehydrogenase  Phenyloctanoyl CoA
   FAD + Phenyl Octanoyl CoA Phe C80CoA ⇌ FADH2 + Phenyl octa 2 enoyl CoA  (cytosol)
   Genes: PP_1893 or PP_0368

59. 3 hydroxyacyl CoA dehydratase  3 hydroxyphenyloctanoyl CoA
   H2O + Phenyl octa 2 enoyl CoA ⇌ 3 Hydroxyphenyloctanoyl CoA  (cytosol)
   Genes: PP_2217 or PP_2136

60. 3 hydroxyacyl CoA dehydrogenase  3 oxophenyoctanoyl CoA
   3 Hydroxyphenyloctanoyl CoA + NAD+ → 3 Oxophenyloctanoyl CoA + H+ + NADH  (cytosol)
   Genes: PP_2136

61. Acetyl CoA C acyltransferase  3 oxophenyloctanoyl CoA
   3 Oxophenyloctanoyl CoA + CoA → Acetyl-CoA + Phenyl Hexanoyl CoA Phe C160CoA  (cytosol)
   Genes: PP_2137

62. Acyl CoA dehydrogenase  Phenylhexanoyl CoA
   FAD + Phenyl Hexanoyl CoA Phe C160CoA ⇌ FADH2 + Phenyl hexa 2 enoyl CoA  (cytosol)
   Genes: PP_1893 or PP_0368

63. 3 hydroxyacyl CoA dehydratase  3 hydroxyphenylhexanoyl CoA
   H2O + Phenyl hexa 2 enoyl CoA ⇌ 3 Hydroxyphenylhexanoyl CoA  (cytosol)
   Genes: PP_2217 or PP_2136

64. 3 hydroxyacyl CoA dehydrogenase  3 oxophenyhexanoyl CoA
   3 Hydroxyphenylhexanoyl CoA + NAD+ → 3 Oxophenylhexanoyl CoA + H+ + NADH  (cytosol)
   Genes: PP_2136

65. Acetyl CoA C acyltransferase  3 oxophenylhexanoyl CoA
   3 Oxophenylhexanoyl CoA + CoA → Acetyl-CoA + 4 Phenyl butyryl CoA Phe C4CoA  (cytosol)
   Genes: PP_2137

66. Acyl CoA dehydrogenase  Phenylbutyryl CoA
   FAD + 4 Phenyl butyryl CoA Phe C4CoA ⇌ FADH2 + 4 Phenyl but 2 enoyl CoA  (cytosol)
   Genes: PP_1893 or PP_0368

67. 3 hydroxyacyl CoA dehydratase  3 hydroxyphenylbutyryl CoA
   H2O + 4 Phenyl but 2 enoyl CoA ⇌ 3 Hydroxyphenylbutanoyl CoA  (cytosol)
   Genes: PP_2217 or PP_2136

68. 3 hydroxyacyl CoA dehydrogenase  3 oxophenybutyryl CoA
   3 Hydroxyphenylbutanoyl CoA + NAD+ → 3 Oxophenylbutanoyl CoA + H+ + NADH  (cytosol)
   Genes: PP_2136

69. Acetyl CoA C acyltransferase  3 oxophenylbutyryl CoA
   3 Oxophenylbutanoyl CoA + CoA → Acetyl-CoA + Phenylacetyl-CoA  (cytosol)
   Genes: PP_2137

70. Fatty acid  CoA ligase  Phenyl pentanoate transport via vectoral Co A coupling
   ATP [cytosol] + CoA [cytosol] + H+ [periplasm] + 5 phenylvaleric acid [periplasm] → AMP [cytosol] + H+ [cytosol] + Diphosphate [cytosol] + Phenyl Pentanoyl CoA Phe C50CoA [cytosol]
   Genes: PP_4549 or PP_4550 or PP_2213

71. Acyl CoA dehydrogenase  Phenylpentanoyl CoA
   FAD + Phenyl Pentanoyl CoA Phe C50CoA ⇌ FADH2 + Phenyl pent 2 enoyl CoA  (cytosol)
   Genes: PP_1893 or PP_0368

72. 3 hydroxyacyl CoA dehydratase  3 hydroxyphenylpentanoyl CoA
   H2O + Phenyl pent 2 enoyl CoA ⇌ 3 Hydroxyphenylpentanoyl CoA  (cytosol)
   Genes: PP_2136 or PP_2217

73. 3 hydroxyacyl CoA dehydrogenase  3 oxophenypentanoyl CoA
   3 Hydroxyphenylpentanoyl CoA + NAD+ → 3 Oxophenylpentanoyl CoA + H+ + NADH  (cytosol)
   Genes: PP_2136

74. Acetyl CoA C acyltransferase  3 oxophenylpentaoyl CoA
   3 Oxophenylpentanoyl CoA + CoA → Acetyl-CoA + 3 Phenyl propionyl CoA Phe C30 CoA  (cytosol)
   Genes: PP_2137

75. Acyl CoA dehydrogenase  Phenylpropionyl CoA
   FAD + 3 Phenyl propionyl CoA Phe C30 CoA ⇌ Cinnamoyl CoA + FADH2  (cytosol)
   Genes: PP_1893 or PP_0368

76. Cinnamoyl CoA Hydrolase
   Cinnamoyl CoA + H2O → Trans-Cinnamate + CoA + H+  (cytosol)

77. Fatty acid  CoA ligase  Phenyl hexanoate transport via vectoral Co A coupling
   ATP [cytosol] + CoA [cytosol] + H+ [periplasm] + 6 Phenylhexanoic acid [periplasm] → AMP [cytosol] + H+ [cytosol] + Phenyl Hexanoyl CoA Phe C160CoA [cytosol] + Diphosphate [cytosol]
   Genes: PP_4549 or PP_4550 or PP_2213

78. Fatty acid  CoA ligase  Phenyl heptanoate transport via vectoral Co A coupling
   ATP [cytosol] + CoA [cytosol] + H+ [periplasm] + 7 Phenylheptanoic acid [periplasm] → AMP [cytosol] + H+ [cytosol] + Phenyl Heptanoyl CoA Phe C70CoA [cytosol] + Diphosphate [cytosol]
   Genes: PP_4549 or PP_4550 or PP_2213

79. Acyl CoA dehydrogenase  Phenylheptanoyl CoA
   FAD + Phenyl Heptanoyl CoA Phe C70CoA ⇌ FADH2 + Phenyl hepta 2 enoyl CoA  (cytosol)
   Genes: PP_1893 or PP_0368

80. 3 hydroxyacyl CoA dehydratase  3 hydroxyphenylheptanoyl CoA
   H2O + Phenyl hepta 2 enoyl CoA ⇌ 3 Hydroxyphenylheptanoyl CoA  (cytosol)
   Genes: PP_2136 or PP_2217

81. 3 hydroxyacyl CoA dehydrogenase  3 oxophenyheptanoyl CoA
   3 Hydroxyphenylheptanoyl CoA + NAD+ → 3 Oxophenylheptanoyl CoA + H+ + NADH  (cytosol)
   Genes: PP_2136

82. Acetyl CoA C acyltransferase  3 oxophenylheptanoyl CoA
   3 Oxophenylheptanoyl CoA + CoA → Acetyl-CoA + Phenyl Pentanoyl CoA Phe C50CoA  (cytosol)
   Genes: PP_2137

83. Fatty acid  CoA ligase  Phenyl octanoate transport via vectoral Co A coupling
   ATP [cytosol] + CoA [cytosol] + H+ [periplasm] + 8 Phenyloctanoic acid [periplasm] → AMP [cytosol] + H+ [cytosol] + Phenyl Octanoyl CoA Phe C80CoA [cytosol] + Diphosphate [cytosol]
   Genes: PP_4549 or PP_4550 or PP_2213

84. Fatty acid  CoA ligase  Phenyl nonanoate transport via vectoral Co A coupling
   ATP [cytosol] + CoA [cytosol] + H+ [periplasm] + 9 Phenylnonanoic acid [periplasm] → AMP [cytosol] + H+ [cytosol] + Phenyl nonanoyl CoA Phe C90CoA [cytosol] + Diphosphate [cytosol]
   Genes: PP_4549 or PP_4550 or PP_2213

85. Acyl CoA dehydrogenase  Phenylnonanoyl CoA
   FAD + Phenyl nonanoyl CoA Phe C90CoA ⇌ FADH2 + Phenyl nona 2 enoyl CoA  (cytosol)
   Genes: PP_1893 or PP_0368

86. 3 hydroxyacyl CoA dehydratase  3 hydroxyphenylnonanoyl CoA
   H2O + Phenyl nona 2 enoyl CoA ⇌ 3 Hydroxyphenylnonanoyl CoA  (cytosol)
   Genes: PP_2217 or PP_2136

87. 3 hydroxyacyl CoA dehydrogenase  3 oxophenynonanoyl CoA
   3 Hydroxyphenylnonanoyl CoA + NAD+ → 3 Oxophenylnonanoyl CoA + H+ + NADH  (cytosol)
   Genes: PP_2136

88. Acetyl CoA C acyltransferase  3 oxophenylnonanoyl CoA
   3 Oxophenylnonanoyl CoA + CoA → Acetyl-CoA + Phenyl Heptanoyl CoA Phe C70CoA  (cytosol)
   Genes: PP_2137

89. Fatty acid  CoA ligase  6 acetylthiohexanoate transport via vectoral Co A coupling
   6 acetylthiohexanoic acid [periplasm] + ATP [cytosol] + CoA [cytosol] + H+ [periplasm] → 6 Acetylthiohexanoyl CoA [cytosol] + AMP [cytosol] + H+ [cytosol] + Diphosphate [cytosol]
   Genes: PP_4549 or PP_4550 or PP_2213

90. Acyl CoA dehydrogenase  6 acetylthiohexanoyl CoA
   6 Acetylthiohexanoyl CoA + FAD ⇌ 6 acetylthiohex 2 enoyl CoA + FADH2  (cytosol)
   Genes: PP_1893

91. 3 hydroxyacyl CoA dehydratase  3 hydroxy 6 acetylthiohexanoyl CoA
   6 acetylthiohex 2 enoyl CoA + H2O ⇌ 3 Hydroxy 6 acetylthiohexanoyl CoA  (cytosol)
   Genes: PP_2217 or PP_2136

92. 3 hydroxyacyl CoA dehydrogenase  3 oxo 6acetylthiohexanoyl CoA
   3 Hydroxy 6 acetylthiohexanoyl CoA + NAD+ → 3 Oxo 6 acetylthiohexanoyl CoA + H+ + NADH  (cytosol)
   Genes: PP_2136 or PP_2214

93. Acetyl CoA C acyltransferase  3 oxo 6 acetylthiohexanoyl CoA
   3 Oxo 6 acetylthiohexanoyl CoA + CoA → 4 Acetylthiobutanoyl CoA + Acetyl-CoA  (cytosol)
   Genes: PP_2215 or PP_2137

94. Acyl CoA dehydrogenase  4 acetylthiobutanoyl CoA
   4 Acetylthiobutanoyl CoA + FAD ⇌ 4 acetylthiobut 2 enoyl CoA + FADH2  (cytosol)
   Genes: PP_1893

95. 3 hydroxyacyl CoA dehydratase  3 hydroxy 4 acetylthiobutanoyl CoA
   4 acetylthiobut 2 enoyl CoA + H2O ⇌ 3 Hydroxy 4 acetylthiobutanyl CoA  (cytosol)
   Genes: PP_2136 or PP_2217

96. 3 hydroxyacyl CoA dehydrogenase  3 oxo  11Z  octadecenyl CoA
   3 hydroxy 11Z octadecenyl CoA + NAD+ → 3 oxo 11Z octadecenyl CoA + H+ + NADH  (cytosol)
   Genes: PP_2214 or PP_2136

97. Acetyl CoA C acyltransferase  cis hexadec 9 enoyl CoA
   3 oxo 11Z octadecenyl CoA + CoA → Acetyl-CoA + Hexadecenoyl-CoA (n-C16:1CoA)  (cytosol)
   Genes: PP_2137 or PP_2215

98. 3 hydroxyacyl CoA dehydrogenase  3 oxo  9Z  hexadecenyl CoA
   S 3 hydroxy 9Z hexadecenyl CoA + NAD+ → 3 oxo 9Z hexadecenyl CoA + H+ + NADH  (cytosol)
   Genes: PP_2214 or PP_2136

99. Acetyl CoA C acyltransferase  cis tetradec 7 enoyl CoA
   3 oxo 9Z hexadecenyl CoA + CoA → Acetyl-CoA + Tetradecenoyl-CoA (n-C14:1CoA)  (cytosol)
   Genes: PP_2137 or PP_2215

100. 3 hydroxyacyl CoA dehydrogenase  3 oxo  7Z  tetradecenyl CoA
   S 3 hydroxy 7Z tetradecenyl CoA + NAD+ → 3 oxo 7Z tetradecenyl CoA + H+ + NADH  (cytosol)
   Genes: PP_2214 or PP_2136

101. Acetyl CoA C acyltransferase  cis dodedec 5 enoyl CoA  C121d5
   3 oxo 7Z tetradecenyl CoA + CoA → Acetyl-CoA + Cis dodedec 5 enoyl CoA  (cytosol)
   Genes: PP_2137 or PP_2215

102. 3 hydroxyacyl CoA dehydrogenase  3 oxo  5Z  dodedecenyl CoA
   S 3 hydroxy 5Z dodedecenyl CoA + NAD+ → 3 oxo 5Z dodedecenyl CoA + H+ + NADH  (cytosol)
   Genes: PP_2214 or PP_2136

103. Acetyl CoA C acyltransferase  cis dec 3 enoyl CoA  C101d3
   3 oxo 5Z dodedecenyl CoA + CoA → Acetyl-CoA + 1-decanoyl-CoA  (cytosol)
   Genes: PP_2215 or PP_2137

104. Decenyl coa cis trans isomerization  cis dec 3 enoyl CoA
   1-decanoyl-CoA → Trans-Dec-2-enoyl-CoA  (cytosol)
   Genes: PP_2136

105. 3 hydroxyacyl CoA dehydrogenase  3 oxo  9Z  octadecenyl CoA
   S 3 hydroxy 9Z octadecenyl CoA + NAD+ → 3 oxo 9Z octadecenyl CoA + H+ + NADH  (cytosol)
   Genes: PP_2214 or PP_2136

106. Acetyl CoA C acyltransferase  cis hexadec 7 enoyl CoA
   3 oxo 9Z octadecenyl CoA + CoA → Acetyl-CoA + Cis hexadec 7 enoyl CoA  (cytosol)
   Genes: PP_2137 or PP_2215

107. 3 hydroxyacyl CoA dehydrogenase  3 oxo  7Z  hexadecenyl CoA
   S 3 hydroxy 7Z hexadecenyl CoA + NAD+ → 3 oxo 7Z hexadecenyl CoA + H+ + NADH  (cytosol)
   Genes: PP_2214 or PP_2136

108. Acetyl CoA C acyltransferase  cis tetradec 5 enoyl CoA
   3 oxo 7Z hexadecenyl CoA + CoA → Acetyl-CoA + Cis tetradec 5 enoyl CoATetradecenoyl CoA n C141d5CoA  (cytosol)
   Genes: PP_2137 or PP_2215

109. 3 hydroxyacyl CoA dehydrogenase  3 oxo  5Z  tetradecenyl CoA
   3-hydroxy-(5Z)-dodecenoyl-CoA + NAD+ → 3 oxo 5Z tetradecenyl CoA + H+ + NADH  (cytosol)
   Genes: PP_2214 or PP_2136

110. Acetyl CoA C acyltransferase  cis dodedec 3 enoyl CoA  C121d3
   3 oxo 5Z tetradecenyl CoA + CoA → Acetyl-CoA + Cis dodedec 3 enoyl CoAdodedecenoyl CoA n C121d3CoA  (cytosol)
   Genes: PP_2137 or PP_2215

111. Dodecenyl coa cis trans isomerization  cis dodec 3 enoyl CoA
   Cis dodedec 3 enoyl CoAdodedecenoyl CoA n C121d3CoA → Trans-Dodec-2-enoyl-CoA  (cytosol)
   Genes: PP_2136

112. 3 hydroxyacyl CoA dehydrogenase  3 oxo  6Z  octadecenyl CoA
   S 3 hydroxy 6Z octadecenyl CoA + NAD+ → 3 oxo 6Z octadecenyl CoA + H+ + NADH  (cytosol)
   Genes: PP_2214 or PP_2136

113. Acetyl CoA C acyltransferase  cis hexadec 4 enoyl CoA
   3 oxo 6Z octadecenyl CoA + CoA → Acetyl-CoA + Cis hexadec 4 enoyl CoA  (cytosol)
   Genes: PP_2137 or PP_2215

114. 3 hydroxyacyl CoA dehydrogenase  3 oxo  4Z  hexadecenyl CoA
   S 3 hydroxy 4Z hexadecenyl CoA + NAD+ → 3 oxo 4Z hexadecenyl CoA + H+ + NADH  (cytosol)
   Genes: PP_2214 or PP_2136

115. Acetyl CoA C acyltransferase  cis tetradec 2 enoyl CoA
   3 oxo 4Z hexadecenyl CoA + CoA → Acetyl-CoA + Cis tetradec 2 enoyl CoATetradecenoyl CoA n C141 2Z CoA  (cytosol)
   Genes: PP_2137 or PP_2215

116. Cis trans enoyl CoA isomerase  cis tetradec 2 enoyl CoA
   Cis tetradec 2 enoyl CoATetradecenoyl CoA n C141 2Z CoA ⇌ Trans-Tetradec-2-enoyl-CoA  (cytosol)

117. 3 hydroxyacyl CoA dehydrogenase  3 oxo  9Z 12Z  octadec dienyl CoA
   S 3 hydroxy 9Z 12Z octadecedienyl CoA + NAD+ → 3 oxo 9Z 12Z octadec dienyl CoA + H+ + NADH  (cytosol)
   Genes: PP_2214 or PP_2136

118. Acetyl CoA C acyltransferase  cis cis hexadec 7 10 dienoyl CoA
   3 oxo 9Z 12Z octadec dienyl CoA + CoA → Acetyl-CoA + Cis cis hexadec 7 10 dienoyl CoA  (cytosol)
   Genes: PP_2137 or PP_2215

119. 3 hydroxyacyl CoA dehydrogenase  3 oxo  7Z 10Z  hexadec dienyl CoA
   3-hydroxy-(7Z,10Z)-hexadecadienoyl-CoA + NAD+ → 3-oxo-(7Z,10Z)-hexadecadienoyl-CoA + H+ + NADH  (cytosol)
   Genes: PP_2214 or PP_2136

120. Acetyl CoA C acyltransferase  cis cis tetradec 5 8 dienoyl CoA
   3-oxo-(7Z,10Z)-hexadecadienoyl-CoA + CoA → Acetyl-CoA + Cis cis tetradec 5 8 dienoyl CoA  (cytosol)
   Genes: PP_2137 or PP_2215

121. 3 hydroxyacyl CoA dehydrogenase  3 oxo  5Z 8Z  tetradec dienyl CoA
   S 3 hydroxy 5Z 8Z tetradecedienyl CoA + NAD+ → 3 oxo 5Z 8Z tetradec dienyl CoA + H+ + NADH  (cytosol)
   Genes: PP_2214 or PP_2136

122. Acetyl CoA C acyltransferase  cis cis dodedec 3 6 dienoyl CoA
   3 oxo 5Z 8Z tetradec dienyl CoA + CoA → Acetyl-CoA + Cis cis dodedec 3 6 dienoyl CoA  (cytosol)
   Genes: PP_2137 or PP_2215

123. Cis trans isomerization  cis trans isomerization  3Z 6Z dodec dienoyl CoA
   Cis cis dodedec 3 6 dienoyl CoA → Trans cis dodedec 2 6 dienoyl CoA  (cytosol)
   Genes: PP_2136

124. 3 hydroxyacyl CoA dehydrogenase  3 oxo  6Z  dodedecenyl CoA
   S 3 hydroxy 6Z dodedecenyl CoA + NAD+ → 3 oxo 6Z dodedecenyl CoA + H+ + NADH  (cytosol)
   Genes: PP_2214 or PP_2136

125. Acetyl CoA C acyltransferase  4 cis decenoyl CoA
   3 oxo 6Z dodedecenyl CoA + CoA → Acetyl-CoA + 4 cis decenoyl CoA  (cytosol)
   Genes: PP_2137 or PP_2215

126. 3 hydroxyacyl CoA dehydrogenase  3 oxo  4Z  decenyl CoA
   3 Hydroxy 4Z decenoyl CoA + NAD+ → 3 oxo 4Z decenoyl CoA + H+ + NADH  (cytosol)
   Genes: PP_2214 or PP_2136

127. Triacylglycerol lipase  extracellular hexadecanoate
   H2O + Triacylglycerol hexadecanoate → 1,2-Diacyl-sn-glycerol (dihexadecanoyl, n-C16:0) + H+ + Hexadecanoate (n-C16:0)  (extracellular space)
   Genes: PP_4854

128. Diacyl sn glycerol lipase  extracellular hexadecanoate
   1,2-Diacyl-sn-glycerol (dihexadecanoyl, n-C16:0) + H2O → 1 Acyl sn glycerol hexadecanoate + H+ + Hexadecanoate (n-C16:0)  (extracellular space)
   Genes: PP_4854

129. Acylglycerol lipase  extracellular hexadecanoate
   1 Acyl sn glycerol hexadecanoate + H2O → H+ + Glycerol + Hexadecanoate (n-C16:0)  (extracellular space)
   Genes: PP_4854

130. Triacylglycerol lipase  extracellular octadecanoate
   H2O + Triacylglycerol octadecanoate → 1,2-Diacyl-sn-glycerol (dioctadecanoyl, n-C18:0) + H+ + Octadecanoate (n-C18:0)  (extracellular space)
   Genes: PP_4854

131. Diacyl sn glycerol lipase  extracellular octadecanoate
   1,2-Diacyl-sn-glycerol (dioctadecanoyl, n-C18:0) + H2O → 1 Acyl sn glycerol octadecanoate + H+ + Octadecanoate (n-C18:0)  (extracellular space)
   Genes: PP_4854

132. Acylglycerol lipase  extracellular octadecanoate
   1 Acyl sn glycerol octadecanoate + H2O → H+ + Glycerol + Octadecanoate (n-C18:0)  (extracellular space)
   Genes: PP_4854

133. Triacylglycerol lipase  extracellular nC181d9
   H2O + Triacylglycerol nC181d9 → 1 2 Diacyl sn glycerol nC181d9 + H+ + Octadecenoate (n-C18:1)  (extracellular space)
   Genes: PP_4854

134. Diacyl sn glycerol lipase  extracellular nC181d9
   1 2 Diacyl sn glycerol nC181d9 + H2O → 1 Acyl sn glycerol nC181d9 + H+ + Octadecenoate (n-C18:1)  (extracellular space)
   Genes: PP_4854

135. Acylglycerol lipase  extracellular nC181d9
   1 Acyl sn glycerol nC181d9 + H2O → H+ + Glycerol + Octadecenoate (n-C18:1)  (extracellular space)
   Genes: PP_4854

136. Triacylglycerol lipase  extracellular nC181d9d12
   H2O + Triacylglycerol nC182d9d12 → 1 2 Diacyl sn glycerol nC182d9d12 + H+ + Linoleic acid (all cis C18:2) n-6  (extracellular space)
   Genes: PP_4854

137. Diacyl sn glycerol lipase  extracellular nC181d9d12
   1 2 Diacyl sn glycerol nC182d9d12 + H2O → 1 Acyl sn glycerol nC182d9d12 + H+ + Linoleic acid (all cis C18:2) n-6  (extracellular space)
   Genes: PP_4854

138. Acylglycerol lipase  extracellular nC181d9d12
   1 Acyl sn glycerol nC182d9d12 + H2O → H+ + Glycerol + Linoleic acid (all cis C18:2) n-6  (extracellular space)
   Genes: PP_4854

139. 3R 3 Hydroxypentanoyl CoA reductase
   3-Hydroxypentoyl-CoA + NADP+ → H+ + NADPH + 3 Oxopentanoyl CoA  (cytosol)
   Genes: PP_2136

140. 3 Oxopentanoyl CoA thiolase
   CoA + 3 Oxopentanoyl CoA → Acetyl-CoA + Propanoyl-CoA  (cytosol)
   Genes: PP_2137

Genes: PP_2136, PP_2008, PP_1893, PP_2217, PP_4762, PP_4549, PP_4550, PP_2213, PP_2214, PP_2137, PP_2215, PP_4854, PP_0368